Pathway: Metabolic pathways - Paracoccus yeei (part 3 of 8)
KEGG pathway pye01100
Organism: Paracoccus yeei (Prokaryotes > Bacteria > Alphaproteobacteria > Paracoccus)
The steps and any description are KEGG's general ones. This genome's genes are matched to them by orthology.

## Glycogen biosynthesis, glucose-1P => glycogen/starch (module M00854, complete in this genome)
(4) ADP-glucose <=> Amylose. Reaction R02421 (A6J80_13445), as in step 2 of module M00565.
(5) Amylose <=> Starch. Reaction R02110 (A6J80_13455), as in step 3 of module M00565.

## Molybdenum cofactor biosynthesis, GTP => molybdenum cofactor (module M00880, complete in this genome)
(1) GTP <=> (8S)-3',8-Cyclo-7,8-dihydroguanosine 5'-triphosphate. GTP + S-Adenosyl-L-methionine + Reduced acceptor <=> (8S)-3',8-Cyclo-7,8-dihydroguanosine 5'-triphosphate + 5'-Deoxyadenosine + L-Methionine + Acceptor (R09394, EC 4.1.99.22). Catalysed by GTP 3',8-cyclase: A6J80_15425.
(2) (8S)-3',8-Cyclo-7,8-dihydroguanosine 5'-triphosphate <=> Precursor Z. (8S)-3',8-Cyclo-7,8-dihydroguanosine 5'-triphosphate + H2O <=> Precursor Z + Diphosphate (R11372, EC 4.6.1.17). Catalysed by cyclic pyranopterin monophosphate synthase: moaC (A6J80_15170).
(3) Precursor Z <=> Molybdopterin. Precursor Z + 2 Thiocarboxy-[sulfur-carrier protein] <=> Molybdopterin + 2 Sulfur-carrier protein (R09395, EC 2.8.1.12). Catalysed by molybdopterin synthase catalytic subunit: A6J80_11995.
(4) Molybdopterin <=> Adenylated molybdopterin. ATP + Molybdopterin <=> Diphosphate + Adenylated molybdopterin (R09726, EC 2.7.7.75). Catalysed by molybdopterin adenylyltransferase: A6J80_06535.
(5) Adenylated molybdopterin <=> Molybdoenzyme molybdenum cofactor. Adenylated molybdopterin + Molybdate <=> Molybdoenzyme molybdenum cofactor + AMP + H2O (R09735, EC 2.10.1.1). Catalysed by molybdopterin molybdotransferase: A6J80_15165.

## Adenine ribonucleotide biosynthesis, IMP => ADP,ATP (module M00049, complete in this genome)
(1) IMP <=> N6-(1,2-Dicarboxyethyl)-AMP. GTP + IMP + L-Aspartate <=> GDP + Orthophosphate + N6-(1,2-Dicarboxyethyl)-AMP (R01135, EC 6.3.4.4). Catalysed by adenylosuccinate synthase: A6J80_14885.
(2) N6-(1,2-Dicarboxyethyl)-AMP <=> AMP. N6-(1,2-Dicarboxyethyl)-AMP <=> Fumarate + AMP (R01083, EC 4.3.2.2). Catalysed by adenylosuccinate lyase: A6J80_04400.
(3) AMP <=> ADP. ATP + AMP <=> 2 ADP (R00127, EC 2.7.4.3). Catalysed by adenylate kinase: A6J80_07925.
(4) ADP <=> ATP. ATP + NDP <=> ADP + Nucleoside triphosphate (R00331, EC 2.7.4.6). Catalysed by nucleoside-diphosphate kinase: A6J80_05245.

## C1-unit interconversion, prokaryotes (module M00140, complete in this genome)
(1) Tetrahydrofolate <=> 5,10-Methylenetetrahydrofolate. 5,10-Methylenetetrahydrofolate + Glycine + H2O <=> Tetrahydrofolate + L-Serine (R00945, EC 2.1.2.1). Catalysed by glycine hydroxymethyltransferase: glyA (A6J80_15705).
(2) 5,10-Methylenetetrahydrofolate <=> 5,10-Methenyltetrahydrofolate. 5,10-Methylenetetrahydrofolate + NADP+ <=> 5,10-Methenyltetrahydrofolate + NADPH (R01220, EC 1.5.1.5). Catalysed by methylenetetrahydrofolate dehydrogenase (NADP+) / methenyltetrahydrofolate cyclohydrolase: A6J80_01635, A6J80_11455.
(3) 5,10-Methenyltetrahydrofolate <=> 10-Formyltetrahydrofolate. 5,10-Methenyltetrahydrofolate + H2O <=> 10-Formyltetrahydrofolate + H+ (R01655, EC 3.5.4.9). Catalysed by methylenetetrahydrofolate dehydrogenase (NADP+) / methenyltetrahydrofolate cyclohydrolase: A6J80_01635, A6J80_11455.
(4) 10-Formyltetrahydrofolate <=> Tetrahydrofolate. Tetrahydrofolate + Formate + ATP <=> ADP + Orthophosphate + 10-Formyltetrahydrofolate (R00943, EC 6.3.4.3). Catalysed by formate--tetrahydrofolate ligase: A6J80_20130.

## Entner-Doudoroff pathway, glucose-6P => glyceraldehyde-3P + pyruvate (module M00008, complete in this genome)
(1) beta-D-Glucose 6-phosphate <=> D-Glucono-1,5-lactone 6-phosphate. beta-D-Glucose 6-phosphate + NADP+ <=> D-Glucono-1,5-lactone 6-phosphate + NADPH + H+ (R02736, EC 1.1.1.363, 1.1.1.49). Catalysed by glucose-6-phosphate 1-dehydrogenase: zwf (A6J80_12900).
(2) D-Glucono-1,5-lactone 6-phosphate <=> 6-Phospho-D-gluconate. D-Glucono-1,5-lactone 6-phosphate + H2O <=> 6-Phospho-D-gluconate (R02035, EC 3.1.1.31). Catalysed by 6-phosphogluconolactonase: pgl (A6J80_12905).
(3) 6-Phospho-D-gluconate <=> 2-Dehydro-3-deoxy-6-phospho-D-gluconate. 6-Phospho-D-gluconate <=> 2-Dehydro-3-deoxy-6-phospho-D-gluconate + H2O (R02036, EC 4.2.1.12). Catalysed by phosphogluconate dehydratase: A6J80_12885.
(4) 2-Dehydro-3-deoxy-6-phospho-D-gluconate <=> D-Glyceraldehyde 3-phosphate + Pyruvate. Reaction R05605 (A6J80_03750), as in step 5 of module M00061.

## Glycine cleavage system (module M00621, complete in this genome)
(1) Glycine + Lipoylprotein <=> [Protein]-S8-aminomethyldihydrolipoyllysine + CO2 (R03425, EC 1.4.4.2). Catalysed by glycine cleavage system P protein (glycine dehydrogenase): gcvP (A6J80_08835).
(2) [Protein]-S8-aminomethyldihydrolipoyllysine + Tetrahydrofolate <=> Dihydrolipoylprotein + 5,10-Methylenetetrahydrofolate + Ammonia (R04125, EC 2.1.2.10). Catalysed by glycine cleavage system T protein (aminomethyltransferase): A6J80_01580, A6J80_01590, gcvT (A6J80_08845).
(3) Dihydrolipoylprotein <=> Lipoylprotein. Dihydrolipoylprotein + NAD+ <=> Lipoylprotein + NADH + H+ (R03815, EC 1.8.1.4). Catalysed by dihydrolipoyl dehydrogenase: lpdA.
(4) From the substrate of step 2: Glycine + Tetrahydrofolate <=> Ammonia + 5,10-Methylenetetrahydrofolate. Glycine + Tetrahydrofolate + NAD+ <=> 5,10-Methylenetetrahydrofolate + Ammonia + CO2 + NADH + H+ (R01221, EC 1.4.1.27). Catalysed by glycine cleavage system P protein (glycine dehydrogenase): gcvP; dihydrolipoyl dehydrogenase: lpdA; glycine cleavage system T protein (aminomethyltransferase): A6J80_01580, A6J80_01590, gcvT; glycine cleavage system H protein: gcvH (A6J80_08840).

## Leucine biosynthesis, 2-oxoisovalerate => 2-oxoisocaproate (module M00432, complete in this genome)
(1) 3-Methyl-2-oxobutanoic acid + Acetyl-CoA <=> alpha-Isopropylmalate. alpha-Isopropylmalate + CoA <=> Acetyl-CoA + 3-Methyl-2-oxobutanoic acid + H2O (R01213, EC 2.3.3.13). Catalysed by 2-isopropylmalate synthase: A6J80_03775, A6J80_18095.
(2) alpha-Isopropylmalate => (2R,3S)-3-Isopropylmalate. alpha-Isopropylmalate <=> 2-Isopropylmaleate + H2O (R03968, EC 4.2.1.33). Catalysed by 3-isopropylmalate/(R)-2-methylmalate dehydratase large subunit: leuC (A6J80_12170); 3-isopropylmalate/(R)-2-methylmalate dehydratase small subunit: leuD (A6J80_12160). Then: (2R,3S)-3-Isopropylmalate <=> 2-Isopropylmaleate + H2O (R04001, EC 4.2.1.33). Catalysed by 3-isopropylmalate/(R)-2-methylmalate dehydratase large subunit: leuC; 3-isopropylmalate/(R)-2-methylmalate dehydratase small subunit: leuD.
(3) (2R,3S)-3-Isopropylmalate <=> 4-Methyl-2-oxopentanoate. (2R,3S)-3-Isopropylmalate + NAD+ <=> (2S)-2-Isopropyl-3-oxosuccinate + NADH + H+ (R04426, EC 1.1.1.85). Catalysed by 3-isopropylmalate dehydrogenase: leuB (A6J80_08130). Then: 4-Methyl-2-oxopentanoate + CO2 <=> (2S)-2-Isopropyl-3-oxosuccinate (R01652). Non-enzymatic.

## Fatty acid biosynthesis, initiation (module M00082, complete in this genome)
(1) Acetyl-CoA <=> Malonyl-CoA. ATP + Acetyl-CoA + HCO3- <=> ADP + Orthophosphate + Malonyl-CoA (R00742, EC 6.4.1.2). Catalysed by acetyl-CoA carboxylase, biotin carboxylase subunit: accC (A6J80_19175); acetyl-CoA carboxylase carboxyl transferase subunit alpha: A6J80_11990; acetyl-CoA carboxylase carboxyl transferase subunit beta: A6J80_13620; acetyl-CoA carboxylase biotin carboxyl carrier protein: accB (A6J80_19170).
(2) Malonyl-CoA <=> Malonyl-[acyl-carrier protein]. Malonyl-CoA + Acyl-carrier protein <=> CoA + Malonyl-[acyl-carrier protein] (R01626, EC 2.3.1.39). Catalysed by [acyl-carrier-protein] S-malonyltransferase: fabD (A6J80_02740).
(3) From the substrate of step 1: Acetyl-CoA <=> Acetyl-[acyl-carrier protein]. Reaction R01624. No gene is listed for this step.
(4) Acetyl-[acyl-carrier protein] + Malonyl-[acyl-carrier protein] <=> Acetoacetyl-[acp]. Reaction R04355 (A6J80_15010, fabF), as in step 1 of module M00083.
- Alternative to steps 3-4: Acetyl-CoA + Malonyl-[acyl-carrier protein] <=> Acetoacetyl-[acp]. Acetyl-CoA + Malonyl-[acyl-carrier protein] <=> Acetoacetyl-[acp] + CoA + CO2 (R10707, EC 2.3.1.180). Catalysed by 3-oxoacyl-[acyl-carrier-protein] synthase III: A6J80_05400.

## dTDP-L-Rha biosynthesis, Glc-1P => dTDP-L-Rha (module M00793, complete in this genome)
(1) D-Glucose 1-phosphate <=> dTDP-glucose. dTTP + D-Glucose 1-phosphate <=> Diphosphate + dTDP-glucose (R02328, EC 2.7.7.24). Catalysed by glucose-1-phosphate thymidylyltransferase: rfbA (A6J80_01300), rfbA (A6J80_22610).
(2) dTDP-glucose <=> dTDP-4-oxo-6-deoxy-D-glucose. dTDP-glucose <=> dTDP-4-oxo-6-deoxy-D-glucose + H2O (R06513, EC 4.2.1.46). Catalysed by dTDP-glucose 4,6-dehydratase: rfbB (A6J80_01290), rfbB (A6J80_22600).
(3) dTDP-4-oxo-6-deoxy-D-glucose <=> dTDP-4-dehydro-beta-L-rhamnose (R06514, EC 5.1.3.13). Catalysed by dTDP-4-dehydrorhamnose 3,5-epimerase: rfbC (A6J80_01285), rfbC (A6J80_22595).
(4) dTDP-4-dehydro-beta-L-rhamnose <=> dTDP-L-rhamnose. dTDP-L-rhamnose + NADP+ <=> dTDP-4-dehydro-beta-L-rhamnose + NADPH + H+ (R02777, EC 1.1.1.133). Catalysed by dTDP-4-dehydrorhamnose reductase: rfbD (A6J80_01295), A6J80_22605.

## Lipoic acid biosynthesis, plants and bacteria, octanoyl-ACP => dihydrolipoyl-E2/H (module M00881, complete in this genome)
(1) Octanoyl-[acp] <=> [Lipoyl-carrier protein E2]-N6-octanoyl-L-lysine. Octanoyl-[acp] + Lipoyl-carrier protein E2 <=> [Lipoyl-carrier protein E2]-N6-octanoyl-L-lysine + Acyl-carrier protein (R12427, EC 2.3.1.181). Catalysed by lipoyl(octanoyl) transferase: A6J80_15090.
(2) [Lipoyl-carrier protein E2]-N6-octanoyl-L-lysine <=> Enzyme N6-(dihydrolipoyl)lysine. [Lipoyl-carrier protein E2]-N6-octanoyl-L-lysine + [Fe-S] cluster scaffold protein carrying a [4Fe-4S]2+ cluster + 2 S-Adenosyl-L-methionine + 2 Reduced [2Fe-2S] ferredoxin + 8 H+ <=> Enzyme N6-(dihydrolipoyl)lysine + [Fe-S] cluster scaffold protein + 2 Hydrogen sulfide + 4 Fe2+ + 2 L-Methionine + 2 5'-Deoxyadenosine + 2 Oxidized [2Fe-2S] ferredoxin (R12423, EC 2.8.1.8). Catalysed by lipoyl synthase: lipA (A6J80_20525).
(3) From the substrate of step 1: Octanoyl-[acp] <=> [Glycine cleavage system H]-N6-octanoyl-L-lysine. Octanoyl-[acp] + Glycine cleavage system H <=> [Glycine cleavage system H]-N6-octanoyl-L-lysine + Acyl-carrier protein (R12428, EC 2.3.1.181). Catalysed by lipoyl(octanoyl) transferase: A6J80_15090.
(4) [Glycine cleavage system H]-N6-octanoyl-L-lysine <=> Dihydrolipoylprotein. [Glycine cleavage system H]-N6-octanoyl-L-lysine + [Fe-S] cluster scaffold protein carrying a [4Fe-4S]2+ cluster + 2 S-Adenosyl-L-methionine + 2 Reduced [2Fe-2S] ferredoxin + 8 H+ <=> Dihydrolipoylprotein + [Fe-S] cluster scaffold protein + 2 Hydrogen sulfide + 4 Fe2+ + 2 L-Methionine + 2 5'-Deoxyadenosine + 2 Oxidized [2Fe-2S] ferredoxin (R12424, EC 2.8.1.8). Catalysed by lipoyl synthase: lipA.

## Guanine ribonucleotide degradation, GMP => Urate (module M00959, complete in this genome)
(1) GMP <=> Guanosine. GMP + H2O <=> Guanosine + Orthophosphate (R01227, EC 3.1.3.5). Catalysed by 5'/3'-nucleotidase: A6J80_10260; 5'-nucleotidase / UDP-sugar diphosphatase: A6J80_04955.
(2) Guanosine <=> Guanine. Guanosine + Orthophosphate <=> Guanine + alpha-D-Ribose 1-phosphate (R02147, EC 2.4.2.1). Catalysed by purine-nucleoside phosphorylase: A6J80_13080; purine-nucleoside/S-methyl-5'-thioadenosine phosphorylase / adenosine deaminase: pgeF.
(3) Guanine <=> Xanthine. Guanine + H2O <=> Xanthine + Ammonia (R01676, EC 3.5.4.3). Catalysed by guanine deaminase: guaD (A6J80_18935).
(4) Xanthine <=> Urate. Reaction R02103 (A6J80_04450, A6J80_04445, xdhA, xdhB, A6J80_04440), as in step 7 of module M00958.

## Ectoine degradation, ectoine => aspartate (module M00919, complete in this genome)
(1) Ectoine <=> N(alpha)-Acetyl-L-2,4-diaminobutyrate. Ectoine + H2O <=> N(alpha)-Acetyl-L-2,4-diaminobutyrate (R09800, EC 3.5.4.44). Catalysed by ectoine hydrolase: doeA (A6J80_21895).
(2) N(alpha)-Acetyl-L-2,4-diaminobutyrate <=> L-2,4-Diaminobutanoate. N(alpha)-Acetyl-L-2,4-diaminobutyrate + H2O <=> L-2,4-Diaminobutanoate + Acetate (R09801, EC 3.5.1.125). Catalysed by N2-acetyl-L-2,4-diaminobutanoate deacetylase: doeB (A6J80_21900).
(3) L-2,4-Diaminobutanoate <=> L-Aspartate 4-semialdehyde. L-Glutamate + L-Aspartate 4-semialdehyde <=> 2-Oxoglutarate + L-2,4-Diaminobutanoate (R06977, EC 2.6.1.76). Catalysed by L-2,4-diaminobutyrate transaminase: A6J80_21910.
(4) L-Aspartate 4-semialdehyde <=> L-Aspartate. L-Aspartate 4-semialdehyde + NAD+ + H2O <=> L-Aspartate + NADH + H+ (R09805, EC 1.2.1.-). Catalysed by aspartate-semialdehyde dehydrogenase: A6J80_21905.

## Zeaxanthin biosynthesis, lycopene => beta-carotene => zeaxanthin (module M01045, complete in this genome)
(1) Lycopene <=> gamma-Carotene (R05341, EC 5.5.1.19). Catalysed by lycopene beta-cyclase: crtY (A6J80_22070).
(2) gamma-Carotene <=> beta-Carotene (R03824, EC 5.5.1.19). Catalysed by lycopene beta-cyclase: crtY.
(3) beta-Carotene => beta-Cryptoxanthin. beta-Carotene + 2 Reduced ferredoxin + H+ + Oxygen <=> beta-Cryptoxanthin + 2 Oxidized ferredoxin + H2O (R07558, EC 1.14.15.24). Catalysed by beta-carotene 3-hydroxylase: A6J80_22055.
(4) beta-Cryptoxanthin => Zeaxanthin. beta-Cryptoxanthin + 2 Reduced ferredoxin + H+ + Oxygen <=> Zeaxanthin + 2 Oxidized ferredoxin + H2O (R07559, EC 1.14.15.24). Catalysed by beta-carotene 3-hydroxylase: A6J80_22055.

## Serine biosynthesis, glycerate-3P => serine (module M00020, complete in this genome)
(1) 3-Phospho-D-glycerate <=> 3-Phosphonooxypyruvate. 3-Phospho-D-glycerate + NAD+ <=> 3-Phosphonooxypyruvate + NADH + H+ (R01513, EC 1.1.1.95). Catalysed by D-3-phosphoglycerate dehydrogenase / 2-oxoglutarate reductase: A6J80_07765, A6J80_12630, A6J80_19525, A6J80_19685.
(2) 3-Phosphonooxypyruvate <=> O-Phospho-L-serine. O-Phospho-L-serine + 2-Oxoglutarate <=> 3-Phosphonooxypyruvate + L-Glutamate (R04173, EC 2.6.1.52). Catalysed by phosphoserine aminotransferase: A6J80_07770.
(3) O-Phospho-L-serine <=> L-Serine. O-Phospho-L-serine + H2O <=> L-Serine + Orthophosphate (R00582, EC 3.1.3.3). Catalysed by phosphoserine phosphatase: serB (A6J80_07775).

## C10-C20 isoprenoid biosynthesis, bacteria (module M00364, complete in this genome)
(1) Dimethylallyl diphosphate + Isopentenyl diphosphate <=> Geranyl diphosphate. Dimethylallyl diphosphate + Isopentenyl diphosphate <=> Diphosphate + Geranyl diphosphate (R01658, EC 2.5.1.1). Catalysed by farnesyl diphosphate synthase: A6J80_08310; geranylgeranyl diphosphate synthase, type II: A6J80_22050.
(2) Geranyl diphosphate + Isopentenyl diphosphate <=> trans,trans-Farnesyl diphosphate. Geranyl diphosphate + Isopentenyl diphosphate <=> Diphosphate + trans,trans-Farnesyl diphosphate (R02003, EC 2.5.1.10). Catalysed by farnesyl diphosphate synthase: A6J80_08310; geranylgeranyl diphosphate synthase, type II: A6J80_22050.
(3) trans,trans-Farnesyl diphosphate + Isopentenyl diphosphate <=> Geranylgeranyl diphosphate. trans,trans-Farnesyl diphosphate + Isopentenyl diphosphate <=> Diphosphate + Geranylgeranyl diphosphate (R02061, EC 2.5.1.29). Catalysed by geranylgeranyl diphosphate synthase, type II: A6J80_22050.

## Proline biosynthesis, glutamate => proline (module M00015, complete in this genome)
(1) L-Glutamate <=> L-Glutamyl 5-phosphate. ATP + L-Glutamate <=> ADP + L-Glutamyl 5-phosphate (R00239, EC 2.7.2.11). Catalysed by glutamate 5-kinase: A6J80_18130.
(2) L-Glutamyl 5-phosphate <=> L-Glutamate 5-semialdehyde. L-Glutamate 5-semialdehyde + Orthophosphate + NADP+ <=> L-Glutamyl 5-phosphate + NADPH + H+ (R03313, EC 1.2.1.41). Catalysed by glutamate-5-semialdehyde dehydrogenase: A6J80_04650.
(3) L-Glutamate 5-semialdehyde <=> (S)-1-Pyrroline-5-carboxylate. L-Glutamate 5-semialdehyde <=> (S)-1-Pyrroline-5-carboxylate + H2O (R03314). Non-enzymatic.
(4) (S)-1-Pyrroline-5-carboxylate <=> L-Proline. L-Proline + NADP+ <=> (S)-1-Pyrroline-5-carboxylate + NADPH + H+ (R01251, EC 1.5.1.2). Catalysed by pyrroline-5-carboxylate reductase: A6J80_06220, A6J80_09285.

## UDP-Glc biosynthesis, Glc => UDP-Glc (module M00549, complete in this genome)
(1) alpha-D-Glucose <=> alpha-D-Glucose 6-phosphate. ATP + alpha-D-Glucose <=> ADP + alpha-D-Glucose 6-phosphate (R01786, EC 2.7.1.2). Catalysed by glucokinase: A6J80_10365.
(2) alpha-D-Glucose 6-phosphate <=> D-Glucose 1-phosphate. D-Glucose 1-phosphate <=> alpha-D-Glucose 6-phosphate (R00959, EC 5.4.2.2). Catalysed by phosphoglucomutase: A6J80_10480.
(3) D-Glucose 1-phosphate <=> UDP-glucose. Reaction R00289 (A6J80_12080), as in step 1 of module M00854.

## Betaine biosynthesis, choline => betaine (module M00555, complete in this genome)
(1) Choline <=> Betaine aldehyde. Choline + Acceptor <=> Betaine aldehyde + Reduced acceptor (R01025, EC 1.1.99.1). Catalysed by choline dehydrogenase: betA (A6J80_06380).
(2) Betaine aldehyde <=> Betaine. Betaine aldehyde + NAD+ + H2O <=> Betaine + NADH + 2 H+ (R02565, EC 1.2.1.8). Catalysed by betaine-aldehyde dehydrogenase: A6J80_06385. Alternatively: Betaine aldehyde + NADP+ + H2O <=> Betaine + NADPH + 2 H+ (R02566, EC 1.2.1.8). Catalysed by betaine-aldehyde dehydrogenase: A6J80_06385.

## Assimilatory nitrate reduction, nitrate => ammonia (module M00531, complete in this genome)
(1) Nitrate <=> Nitrite. Nitrite + Acceptor + H2O <=> Nitrate + Reduced acceptor (R00798, EC 1.7.99.-). Catalysed by nitrate reductase / nitrite oxidoreductase, alpha subunit: A6J80_19830; nitrate reductase / nitrite oxidoreductase, beta subunit: narH (A6J80_19825); assimilatory nitrate reductase catalytic subunit: A6J80_00870; nitrate reductase gamma subunit: narI (A6J80_19815).
(2) Nitrite <=> Ammonia. Ammonia + 3 NAD+ + 2 H2O <=> Nitrite + 3 NADH + 3 H+ (R00787, EC 1.7.1.4). Catalysed by nitrite reductase [NAD(P)H] small subunit: nirD (A6J80_00880); nitrite reductase [NAD(P)H] large subunit: A6J80_00885. Alternatively: Ammonia + 3 NADP+ + 2 H2O <=> Nitrite + 3 NADPH + 3 H+ (R00789, EC 1.7.1.4). Catalysed by nitrite reductase [NAD(P)H] small subunit: nirD; nitrite reductase [NAD(P)H] large subunit: A6J80_00885.

## Phosphatidylcholine (PC) biosynthesis, PE => PC (module M00091, complete in this genome)
(1) Phosphatidylethanolamine <=> Phosphatidyl-N-methylethanolamine. S-Adenosyl-L-methionine + Phosphatidylethanolamine <=> S-Adenosyl-L-homocysteine + Phosphatidyl-N-methylethanolamine (R02056, EC 2.1.1.17). Catalysed by phosphatidylethanolamine/phosphatidyl-N-methylethanolamine N-methyltransferase: A6J80_06445.
(2) Phosphatidyl-N-methylethanolamine <=> Phosphatidyl-N-dimethylethanolamine. S-Adenosyl-L-methionine + Phosphatidyl-N-methylethanolamine <=> S-Adenosyl-L-homocysteine + Phosphatidyl-N-dimethylethanolamine (R03424, EC 2.1.1.71). Catalysed by phosphatidylethanolamine/phosphatidyl-N-methylethanolamine N-methyltransferase: A6J80_06445.
(3) Phosphatidyl-N-dimethylethanolamine <=> Phosphatidylcholine. S-Adenosyl-L-methionine + Phosphatidyl-N-dimethylethanolamine <=> S-Adenosyl-L-homocysteine + Phosphatidylcholine (R01320, EC 2.1.1.71). Catalysed by phosphatidylethanolamine/phosphatidyl-N-methylethanolamine N-methyltransferase: A6J80_06445.

## Arginine biosynthesis, ornithine => arginine (module M00844, complete in this genome)
(1) Carbamoyl phosphate + L-Ornithine <=> L-Citrulline. Carbamoyl phosphate + L-Ornithine <=> Orthophosphate + L-Citrulline (R01398, EC 2.1.3.3). Catalysed by ornithine carbamoyltransferase: argF (A6J80_07350).
(2) L-Citrulline + L-Aspartate <=> N-(L-Arginino)succinate. ATP + L-Citrulline + L-Aspartate <=> AMP + Diphosphate + N-(L-Arginino)succinate (R01954, EC 6.3.4.5). Catalysed by argininosuccinate synthase: A6J80_06540.
(3) N-(L-Arginino)succinate <=> L-Arginine + Fumarate. N-(L-Arginino)succinate <=> Fumarate + L-Arginine (R01086, EC 4.3.2.1). Catalysed by argininosuccinate lyase: argH (A6J80_07270).

## GDP-Man biosynthesis, Fru-6P => GDP-Man (module M01000, complete in this genome)
(1) D-Fructose 6-phosphate <=> D-Mannose 6-phosphate. D-Mannose 6-phosphate <=> D-Fructose 6-phosphate (R00772, EC 5.3.1.8). Catalysed by mannose-1-phosphate guanylyltransferase / mannose-6-phosphate isomerase: A6J80_03810.
(2) D-Mannose 6-phosphate <=> D-Mannose 1-phosphate (R01818, EC 5.4.2.8). Catalysed by phosphomannomutase: A6J80_07540.
(3) D-Mannose 1-phosphate <=> GDP-mannose. GTP + D-Mannose 1-phosphate <=> Diphosphate + GDP-mannose (R00885, EC 2.7.7.13). Catalysed by mannose-1-phosphate guanylyltransferase / mannose-6-phosphate isomerase: A6J80_03810.

## Cysteine biosynthesis, serine => cysteine (module M00021, complete in this genome)
(1) L-Serine <=> O-Acetyl-L-serine. L-Serine + Acetyl-CoA <=> O-Acetyl-L-serine + CoA (R00586, EC 2.3.1.30). Catalysed by serine O-acetyltransferase: A6J80_01330, cysE (A6J80_04970), A6J80_19075.
(2) O-Acetyl-L-serine + Hydrogen sulfide <=> L-Cysteine. O-Acetyl-L-serine + Hydrogen sulfide <=> L-Cysteine + Acetate (R00897, EC 2.5.1.47). Catalysed by cysteine synthase: cysK (A6J80_01170), A6J80_13595.

## Polyamine biosynthesis, arginine => ornithine => putrescine (module M00134, complete in this genome)
(1) L-Arginine <=> L-Ornithine. L-Arginine + H2O <=> L-Ornithine + Urea (R00551, EC 3.5.3.1). Catalysed by arginase: rocF (A6J80_07380), rocF (A6J80_16530).
(2) L-Ornithine <=> Putrescine. L-Ornithine <=> Putrescine + CO2 (R00670, EC 4.1.1.17). Catalysed by ornithine decarboxylase: A6J80_11895.

## Glutathione biosynthesis, glutamate => glutathione (module M00118, complete in this genome)
(1) L-Glutamate <=> gamma-L-Glutamyl-L-cysteine. ATP + L-Glutamate + L-Cysteine <=> ADP + Orthophosphate + gamma-L-Glutamyl-L-cysteine (R00894, EC 6.3.2.2). Catalysed by glutamate---cysteine ligase: A6J80_04775; glutamate---cysteine ligase / carboxylate-amine ligase: A6J80_01320.
(2) gamma-L-Glutamyl-L-cysteine <=> Glutathione. ATP + gamma-L-Glutamyl-L-cysteine + Glycine <=> ADP + Orthophosphate + Glutathione (R00497, EC 6.3.2.3). Catalysed by glutathione synthase: A6J80_03120.

## Phosphate acetyltransferase-acetate kinase pathway, acetyl-CoA => acetate (module M00579, complete in this genome)
(1) Acetyl-CoA <=> Acetyl phosphate. Acetyl-CoA + Orthophosphate <=> CoA + Acetyl phosphate (R00230, EC 2.3.1.8). Catalysed by phosphate acetyltransferase: pta (A6J80_00995), pta (A6J80_14020), A6J80_14135, A6J80_14225, A6J80_21285.
(2) Acetyl phosphate <=> Acetate. ATP + Acetate <=> ADP + Acetyl phosphate (R00315, EC 2.7.2.1). Catalysed by acetate kinase: A6J80_21290.

## CAM (Crassulacean acid metabolism), light (module M00169, complete in this genome)
(1) (S)-Malate <=> Pyruvate + CO2. (S)-Malate + NADP+ <=> Pyruvate + CO2 + NADPH + H+ (R00216, EC 1.1.1.40). Catalysed by malate dehydrogenase (oxaloacetate-decarboxylating)(NADP+): A6J80_07590, A6J80_15575.
(2) Pyruvate <=> Phosphoenolpyruvate. ATP + Pyruvate + Orthophosphate <=> AMP + Phosphoenolpyruvate + Diphosphate (R00206, EC 2.7.9.1). Catalysed by pyruvate, orthophosphate dikinase: A6J80_13175.

## Proline degradation, proline => glutamate (module M00970, complete in this genome)
(1) L-Proline <=> (S)-1-Pyrroline-5-carboxylate. L-Proline + Quinone <=> (S)-1-Pyrroline-5-carboxylate + Hydroquinone (R01253, EC 1.5.5.2). Catalysed by RHH-type transcriptional regulator, proline utilization regulon repressor / proline dehydrogenase / delta 1-pyrroline-5-carboxylate dehydrogenase: A6J80_19430.
(2) (S)-1-Pyrroline-5-carboxylate <=> L-Glutamate 5-semialdehyde. L-Glutamate 5-semialdehyde <=> (S)-1-Pyrroline-5-carboxylate + H2O (R03314). Non-enzymatic.
(3) L-Glutamate 5-semialdehyde <=> L-Glutamate. L-Glutamate 5-semialdehyde + NADP+ + H2O <=> L-Glutamate + NADPH + H+ (R13148, EC 1.2.1.88). Catalysed by RHH-type transcriptional regulator, proline utilization regulon repressor / proline dehydrogenase / delta 1-pyrroline-5-carboxylate dehydrogenase: A6J80_19430.

## UDP-Galf biosynthesis, UDP-Glc => UDP-Galf (module M01004, complete in this genome)
(1) UDP-glucose <=> UDP-alpha-D-galactose (R00291, EC 5.1.3.2). Catalysed by UDP-glucose 4-epimerase: A6J80_09560, galE (A6J80_12085).
(2) UDP-alpha-D-galactose <=> UDP-alpha-D-galactofuranose (R00505, EC 5.4.99.9). Catalysed by UDP-galactopyranose mutase: glf (A6J80_09225).

## beta-Oxidation (module M00087, partly present)
(1) Palmitoyl-CoA <=> trans-Hexadec-2-enoyl-CoA. Palmitoyl-CoA + FAD <=> trans-Hexadec-2-enoyl-CoA + FADH2 (R01279, EC 1.3.8.7). Catalysed by acyl-CoA dehydrogenase: A6J80_20585.
(2) trans-Hexadec-2-enoyl-CoA <=> (S)-3-Hydroxyhexadecanoyl-CoA. (S)-3-Hydroxyhexadecanoyl-CoA <=> trans-Hexadec-2-enoyl-CoA + H2O (R04738, EC 4.2.1.17). Catalysed by 3-hydroxyacyl-CoA dehydrogenase / enoyl-CoA hydratase / 3-hydroxybutyryl-CoA epimerase: A6J80_04900.
(3) (S)-3-Hydroxyhexadecanoyl-CoA <=> 3-Oxopalmitoyl-CoA. (S)-3-Hydroxyhexadecanoyl-CoA + NAD+ <=> 3-Oxopalmitoyl-CoA + NADH + H+ (R04737, EC 1.1.1.35). Catalysed by 3-hydroxyacyl-CoA dehydrogenase / enoyl-CoA hydratase / 3-hydroxybutyryl-CoA epimerase: A6J80_04900.
(4) 3-Oxopalmitoyl-CoA <=> Tetradecanoyl-CoA + Acetyl-CoA. Reaction R03991. No gene is listed for this step.
(5) Tetradecanoyl-CoA <=> trans-Tetradec-2-enoyl-CoA. Tetradecanoyl-CoA + FAD <=> trans-Tetradec-2-enoyl-CoA + FADH2 (R03990, EC 1.3.8.7). Catalysed by acyl-CoA dehydrogenase: A6J80_20585.
(6) trans-Tetradec-2-enoyl-CoA <=> (S)-3-Hydroxytetradecanoyl-CoA. (S)-3-Hydroxytetradecanoyl-CoA <=> trans-Tetradec-2-enoyl-CoA + H2O (R04740, EC 4.2.1.17). Catalysed by 3-hydroxyacyl-CoA dehydrogenase / enoyl-CoA hydratase / 3-hydroxybutyryl-CoA epimerase: A6J80_04900.
(7) (S)-3-Hydroxytetradecanoyl-CoA <=> 3-Oxotetradecanoyl-CoA. (S)-3-Hydroxytetradecanoyl-CoA + NAD+ <=> 3-Oxotetradecanoyl-CoA + NADH (R04739, EC 1.1.1.35). Catalysed by 3-hydroxyacyl-CoA dehydrogenase / enoyl-CoA hydratase / 3-hydroxybutyryl-CoA epimerase: A6J80_04900.
(8) 3-Oxotetradecanoyl-CoA <=> Lauroyl-CoA + Acetyl-CoA. Reaction R03858. No gene is listed for this step.
(9) Lauroyl-CoA <=> 2-trans-Dodecenoyl-CoA. Lauroyl-CoA + FAD <=> 2-trans-Dodecenoyl-CoA + FADH2 (R03857, EC 1.3.8.7). Catalysed by acyl-CoA dehydrogenase: A6J80_20585.
(10) 2-trans-Dodecenoyl-CoA <=> (S)-3-Hydroxydodecanoyl-CoA. (S)-3-Hydroxydodecanoyl-CoA <=> 2-trans-Dodecenoyl-CoA + H2O (R04170, EC 4.2.1.17). Catalysed by 3-hydroxyacyl-CoA dehydrogenase / enoyl-CoA hydratase / 3-hydroxybutyryl-CoA epimerase: A6J80_04900.
(11) (S)-3-Hydroxydodecanoyl-CoA <=> 3-Oxododecanoyl-CoA. (S)-3-Hydroxydodecanoyl-CoA + NAD+ <=> 3-Oxododecanoyl-CoA + NADH + H+ (R04741, EC 1.1.1.35). Catalysed by 3-hydroxyacyl-CoA dehydrogenase / enoyl-CoA hydratase / 3-hydroxybutyryl-CoA epimerase: A6J80_04900.
(12) 3-Oxododecanoyl-CoA <=> Decanoyl-CoA + Acetyl-CoA. Reaction R04742. No gene is listed for this step.
(13) Decanoyl-CoA <=> trans-Dec-2-enoyl-CoA. Decanoyl-CoA + FAD <=> trans-Dec-2-enoyl-CoA + FADH2 (R04754, EC 1.3.8.7). Catalysed by acyl-CoA dehydrogenase: A6J80_20585.
(14) trans-Dec-2-enoyl-CoA <=> (S)-Hydroxydecanoyl-CoA. (S)-Hydroxydecanoyl-CoA <=> trans-Dec-2-enoyl-CoA + H2O (R04744, EC 4.2.1.17). Catalysed by 3-hydroxyacyl-CoA dehydrogenase / enoyl-CoA hydratase / 3-hydroxybutyryl-CoA epimerase: A6J80_04900.
(15) (S)-Hydroxydecanoyl-CoA <=> 3-Oxodecanoyl-CoA. Reaction R04743. No gene is listed for this step.
(16) 3-Oxodecanoyl-CoA <=> Octanoyl-CoA + Acetyl-CoA. Reaction R03778. No gene is listed for this step.
(17) Octanoyl-CoA <=> trans-Oct-2-enoyl-CoA. Octanoyl-CoA + FAD <=> trans-Oct-2-enoyl-CoA + FADH2 (R03777, EC 1.3.8.7). Catalysed by acyl-CoA dehydrogenase: A6J80_20585.
(18) trans-Oct-2-enoyl-CoA <=> (S)-3-Hydroxyoctanoyl-CoA. (S)-3-Hydroxyoctanoyl-CoA <=> trans-Oct-2-enoyl-CoA + H2O (R04746, EC 4.2.1.17). Catalysed by 3-hydroxyacyl-CoA dehydrogenase / enoyl-CoA hydratase / 3-hydroxybutyryl-CoA epimerase: A6J80_04900.
(19) (S)-3-Hydroxyoctanoyl-CoA <=> 3-Oxooctanoyl-CoA. (S)-3-Hydroxyoctanoyl-CoA + NAD+ <=> 3-Oxooctanoyl-CoA + NADH + H+ (R04745, EC 1.1.1.35). Catalysed by 3-hydroxyacyl-CoA dehydrogenase / enoyl-CoA hydratase / 3-hydroxybutyryl-CoA epimerase: A6J80_04900.
(20) 3-Oxooctanoyl-CoA <=> Hexanoyl-CoA + Acetyl-CoA. Reaction R04747. No gene is listed for this step.
(21) Hexanoyl-CoA <=> trans-Hex-2-enoyl-CoA. Hexanoyl-CoA + FAD <=> trans-Hex-2-enoyl-CoA + FADH2 (R04751, EC 1.3.8.1, 1.3.8.7). Catalysed by butyryl-CoA dehydrogenase: A6J80_00715; acyl-CoA dehydrogenase: A6J80_20585.
(22) trans-Hex-2-enoyl-CoA <=> (S)-Hydroxyhexanoyl-CoA. (S)-Hydroxyhexanoyl-CoA <=> trans-Hex-2-enoyl-CoA + H2O (R04749, EC 4.2.1.17). Catalysed by 3-hydroxyacyl-CoA dehydrogenase / enoyl-CoA hydratase / 3-hydroxybutyryl-CoA epimerase: A6J80_04900.
(23) (S)-Hydroxyhexanoyl-CoA <=> 3-Oxohexanoyl-CoA. (S)-Hydroxyhexanoyl-CoA + NAD+ <=> 3-Oxohexanoyl-CoA + NADH + H+ (R04748, EC 1.1.1.35). Catalysed by 3-hydroxyacyl-CoA dehydrogenase / enoyl-CoA hydratase / 3-hydroxybutyryl-CoA epimerase: A6J80_04900.
(24) 3-Oxohexanoyl-CoA <=> Butanoyl-CoA + Acetyl-CoA. Acetyl-CoA + Butanoyl-CoA <=> CoA + 3-Oxohexanoyl-CoA (R01177, EC 2.3.1.9). Catalysed by acetyl-CoA C-acetyltransferase: A6J80_00710, A6J80_01180, A6J80_04890, A6J80_07290, A6J80_09305.
(25) Butanoyl-CoA <=> Crotonoyl-CoA. Butanoyl-CoA + FAD <=> FADH2 + Crotonoyl-CoA (R01175, EC 1.3.8.1, 1.3.8.7). Catalysed by butyryl-CoA dehydrogenase: A6J80_00715; acyl-CoA dehydrogenase: A6J80_20585.
(26) Crotonoyl-CoA <=> (S)-3-Hydroxybutanoyl-CoA. (S)-3-Hydroxybutanoyl-CoA <=> Crotonoyl-CoA + H2O (R03026, EC 4.2.1.150, 4.2.1.17). Catalysed by short-chain-enoyl-CoA hydratase: A6J80_04705; 3-hydroxyacyl-CoA dehydrogenase / enoyl-CoA hydratase / 3-hydroxybutyryl-CoA epimerase: A6J80_04900.
(27) (S)-3-Hydroxybutanoyl-CoA <=> Acetoacetyl-CoA. (S)-3-Hydroxybutanoyl-CoA + NAD+ <=> Acetoacetyl-CoA + NADH + H+ (R01975, EC 1.1.1.35). Catalysed by 3-hydroxyacyl-CoA dehydrogenase / enoyl-CoA hydratase / 3-hydroxybutyryl-CoA epimerase: A6J80_04900.
(28) Acetoacetyl-CoA <=> Acetyl-CoA. Reaction R00238 (A6J80_00710, A6J80_01180, A6J80_04890, A6J80_07290, A6J80_09305), as in step 1 of module M00373.

## 3-Hydroxypropionate bi-cycle (module M00376, partly present)
(1) Acetyl-CoA <=> Malonyl-CoA. Reaction R00742 (accC, A6J80_11990, A6J80_13620, accB), as in step 1 of module M00082.
(2) Malonyl-CoA <=> 3-Oxopropanoate. Reaction R00740. No gene is listed for this step.
(3) 3-Oxopropanoate <=> 3-Hydroxypropanoate. Reaction R09289. No gene is listed for this step.
(4) 3-Hydroxypropanoate <=> 3-Hydroxypropionyl-CoA. Reaction R09286. No gene is listed for this step.
(5) 3-Hydroxypropionyl-CoA <=> Propenoyl-CoA. 3-Hydroxypropionyl-CoA <=> Propenoyl-CoA + H2O (R03045, EC 4.2.1.17). Catalysed by 3-hydroxyacyl-CoA dehydrogenase / enoyl-CoA hydratase / 3-hydroxybutyryl-CoA epimerase: A6J80_04900.
(6) Propenoyl-CoA <=> Propanoyl-CoA. Reaction R00919. No gene is listed for this step.
(7) Propanoyl-CoA <=> (S)-Methylmalonyl-CoA. Reaction R01859 (A6J80_17705, A6J80_17730), as in step 12 of module M00373.
(8) (S)-Methylmalonyl-CoA <=> (R)-Methylmalonyl-CoA. Reaction R02765 (mce), as in step 13 of module M00373.
(9) (R)-Methylmalonyl-CoA <=> Succinyl-CoA. Reaction R00833 (A6J80_17685), as in step 14 of module M00373.
(10) Succinyl-CoA <=> Succinate. Reaction R00406. No gene is listed for this step.
(11) Succinate <=> Fumarate. Reaction R02164 (A6J80_13330, A6J80_13345, sdhC, A6J80_13325), as in step 8 of module M00009.
(12) Fumarate <=> (S)-Malate. Reaction R01082 (fumC), as in step 9 of module M00009.
(13) (S)-Malate <=> L-Malyl-CoA. Reaction R00406. No gene is listed for this step.
(14) L-Malyl-CoA <=> Acetyl-CoA + Glyoxylate. Reaction R00473 (A6J80_07835), as in step 10 of module M00373.
(15) From the product of step 6: Propanoyl-CoA <=> L-erythro-3-Methylmalyl-CoA. Reaction R00934 (A6J80_07835), as in step 9 of module M00373.
(16) L-erythro-3-Methylmalyl-CoA <=> 2-Methylfumaryl-CoA. Reaction R05076 (A6J80_13315), as in step 8 of module M00373.
(17) 2-Methylfumaryl-CoA <=> 3-Methylfumaryl-CoA. Reaction R09283. No gene is listed for this step.
(18) 3-Methylfumaryl-CoA <=> (3S)-Citramalyl-CoA. 3-Methylfumaryl-CoA + H2O <=> (3S)-Citramalyl-CoA (R09282, EC 4.2.1.153). Catalysed by 3-methylfumaryl-CoA hydratase: A6J80_20575.
(19) (3S)-Citramalyl-CoA <=> Acetyl-CoA + Pyruvate (R00237, EC 4.1.3.25). Catalysed by malyl-CoA/(S)-citramalyl-CoA lyase: A6J80_07835.

## Pentose phosphate pathway (Pentose phosphate cycle) (module M00004, partly present)
(1) beta-D-Glucose 6-phosphate <=> D-Glucono-1,5-lactone 6-phosphate. Reaction R02736 (zwf), as in step 1 of module M00008. Alternatively: beta-D-Glucose 6-phosphate + NAD+ <=> D-Glucono-1,5-lactone 6-phosphate + NADH + H+ (R10907, EC 1.1.1.363). Catalysed by glucose-6-phosphate 1-dehydrogenase: zwf.
(2) D-Glucono-1,5-lactone 6-phosphate <=> 6-Phospho-D-gluconate. Reaction R02035 (pgl), as in step 2 of module M00008.
(3) 6-Phospho-D-gluconate <=> D-Ribulose 5-phosphate. Reaction R01528 or R10221. No gene is listed for this step.
(4) D-Ribulose 5-phosphate <=> D-Xylulose 5-phosphate. Reaction R01529 (A6J80_11705), as in step 13 of module M00165.
(5) From the product of step 3: D-Ribulose 5-phosphate <=> D-Ribose 5-phosphate. Reaction R01056 (A6J80_02620), as in step 12 of module M00165.
(6) D-Ribose 5-phosphate + D-Xylulose 5-phosphate <=> Sedoheptulose 7-phosphate + D-Glyceraldehyde 3-phosphate. Reaction R01641 (tkt), as in step 11 of module M00165.
(7) Sedoheptulose 7-phosphate + D-Glyceraldehyde 3-phosphate <=> D-Erythrose 4-phosphate + D-Fructose 6-phosphate. Reaction R08575 (fsa), as in step 9 of module M00165.
(8) D-Erythrose 4-phosphate + D-Xylulose 5-phosphate <=> D-Fructose 6-phosphate + D-Glyceraldehyde 3-phosphate. Reaction R01067 (tkt), as in step 7 of module M00165.
(9) D-Fructose 6-phosphate <=> alpha-D-Glucose 6-phosphate. alpha-D-Glucose 6-phosphate <=> D-Fructose 6-phosphate (R13199, EC 5.3.1.9). Catalysed by glucose-6-phosphate isomerase: A6J80_12910.
(10) alpha-D-Glucose 6-phosphate <=> beta-D-Glucose 6-phosphate (R02739, EC 5.3.1.9). Catalysed by glucose-6-phosphate isomerase: A6J80_12910.

## Reductive citrate cycle (Arnon-Buchanan cycle) (module M00173, partly present)
(1) Acetyl-CoA <=> Pyruvate. Reaction R01196 or R10866. No gene is listed for this step.
(2) Pyruvate <=> Phosphoenolpyruvate. Reaction R00206 (A6J80_13175), as in step 2 of module M00169.
